Pentose phosphate pathway in Levilactobacillus parabrevis ATCC 53295
Subsystem of Lactobacillus parabrevis ATCC 53295 (Tjmoutinho/Lactobacillus), a genome-scale metabolic model of Levilactobacillus parabrevis ATCC 53295. It holds 15 reactions and 22 genes.
The model file names no subsystems; reactions are grouped by the subsystem or pathway that their identifiers have in BiGG, VMH, KEGG or MetaCyc, so a group may be only a fragment of its pathway.

- ATP + D-Ribose ⇌ ADP + H+ + ribose-5-phosphate in the cytosol. ATP:D-ribose 5-phosphotransferase (EC 2.7.1.15), encoded by 1267003_._4_._peg_._1581 or 1267003_._4_._peg_._2308.
- ATP + ribose-5-phosphate ⇌ AMP + H+ + PRPP in the cytosol. ATP:D-ribose-5-phosphate diphosphotransferase (EC 2.7.6.1), encoded by 1267003_._4_._peg_._2314 or 1267003_._4_._peg_._412.
- Glyceraldehyde3-phosphate + Sedoheptulose7-phosphate ⇌ ribose-5-phosphate + D-Xylulose5-phosphate in the cytosol. Sedoheptulose-7-phosphate:D-glyceraldehyde-3-phosphate glycolaldehyde transferase (EC 2.2.1.1), encoded by 1267003_._4_._peg_._2307.
- Ribose 1-phosphate ⇌ ribose-5-phosphate in the cytosol. D-Ribose 1,5-phosphomutase (EC 5.4.2.2, 5.4.2.7), encoded by (1267003_._4_._peg_._1740 or 1267003_._4_._peg_._835) or (1267003_._4_._peg_._1071 or 1267003_._4_._peg_._470).
- D-Ribulose5-phosphate ⇌ D-Xylulose5-phosphate in the cytosol. D-Ribulose-5-phosphate 3-epimerase (EC 5.1.3.1), encoded by 1267003_._4_._peg_._605.
- Phosphate + D-Xylulose5-phosphate → H2O + Glyceraldehyde3-phosphate + Acetylphosphate in the cytosol. D-Xylulose 5-phosphate D-glyceraldehyde-3-phosphate-lyase (adding phosphate; acetyl-phosphate-forming) (EC 4.1.2.22, 4.1.2.9), encoded by 1267003_._4_._peg_._1524 or 1267003_._4_._peg_._696.
- Glyceraldehyde3-phosphate + Sedoheptulose7-phosphate ⇌ D-fructose-6-phosphate + D-Erythrose4-phosphate in the cytosol. sedoheptulose-7-phosphate:D-glyceraldehyde-3-phosphate glyceronetransferase (EC 2.2.1.2), encoded by 1267003_._4_._peg_._2063.
- deoxyribose-5-phosphate ⇌ Acetaldehyde + Glyceraldehyde3-phosphate in the cytosol. 2-deoxy-D-ribose-5-phosphate acetaldehyde-lyase (D-glyceraldehyde-3-phosphate-forming) (EC 4.1.2.4), encoded by 1267003_._4_._peg_._836.
- ATP + 2-keto-3-deoxygluconate ⇌ ADP + H+ + 2-Keto-3-deoxy-6-phosphogluconate in the cytosol. ATP:2-dehydro-3-deoxy-D-gluconate 6-phosphotransferase (EC 2.7.1.178, 2.7.1.45), encoded by 1267003_._4_._peg_._1081 or 1267003_._4_._peg_._1276.
- deoxyribose-1-phosphate ⇌ deoxyribose-5-phosphate in the cytosol. 2-Deoxy-D-ribose 1-phosphate 1,5-phosphomutase (EC 5.4.2.7), encoded by 1267003_._4_._peg_._1740 or 1267003_._4_._peg_._835.
- ADP + H+ + deoxyribose-5-phosphate ⇌ ATP + Thyminose in the cytosol. Deoxyribokinase (EC 2.7.1.15), encoded by 1267003_._4_._peg_._1581 or 1267003_._4_._peg_._2308.
- ATP + GLCN ⇌ ADP + H+ + 6-Phospho-D-gluconate in the cytosol. ATP:D-Gluconate 6-phosphotransferase (EC 2.7.1.12), encoded by (1267003_._4_._peg_._2137 or 1267003_._4_._peg_._718) or (1267003_._4_._peg_._2137 or 1267003_._4_._peg_._718).
- NADP + 6-Phospho-D-gluconate → NADPH + CO2 + D-Ribulose5-phosphate in the cytosol. 6-Phospho-D-gluconate:NADP+ 2-oxidoreductase (decarboxylating) (EC 1.1.1.351, 1.1.1.44), encoded by 1267003_._4_._peg_._1847 or 1267003_._4_._peg_._717.
- NADP + beta-D-Glucose 6-phosphate ⇌ NADPH + H+ + 6-phospho-D-glucono-1-5-lactone in the cytosol. beta-D-Glucose-6-phosphate:NADP+ 1-oxoreductase (EC 1.1.1.49), encoded by 1267003_._4_._peg_._1844.
- H2O + 6-phospho-D-glucono-1-5-lactone → H+ + 6-Phospho-D-gluconate in the cytosol. 6-Phospho-D-glucono-1,5-lactone lactonohydrolase (EC 3.1.1.31), encoded by 1267003_._4_._peg_._1415.